1118057.3 (emmamglass/ProbioticsAndWomensHealth): Biotin metabolism
Organism: Peptoniphilus grossensis ph5
3 reactions and 4 genes.
The model file names no subsystems; reactions are grouped by the subsystem or pathway that their identifiers have in BiGG, VMH, KEGG or MetaCyc, so a group may be only a fragment of its pathway.
Gene identifiers with a prefix, such as wci:WS105_0555, appear to be sequence matches in KEGG and can belong to other species.

1. Biotin:CoA ligase (AMP-forming), EC 6.2.1.11, 6.3.4.10, 6.3.4.11
   BIOT + ATP → Biotinyl-5-AMP + PPi  (cytosol)
   Genes: wci:WS105_0555 or phar:NCTC13077_00358

2. Biotinyl-5'-AMP:apo-[carboxylase] ligase (AMP-forming), EC 6.3.4.10, 6.3.4.11, 6.3.4.15
   Apo-[carboxylase] + Biotinyl-5-AMP ⇌ Holo-[carboxylase] + AMP + 2 H+  (cytosol)
   Genes: wci:WS105_0555 or phar:NCTC13077_00358

3. S-Adenosyl-L-Methionine:Malonyl-Coa O-Methyltransferase, EC 2.1.1.197
   Malonyl-CoA + S-Adenosyl-L-methionine ⇌ Malonyl-CoA methyl ester + S-Adenosyl-homocysteine  (cytosol)
   Genes: saf:SULAZ_1398 or btm:MC28_3408